One subsystem of GCA_000156175.1 (dienerlab/2026_strain_course), a genome-scale metabolic model of an organism or community that the file does not name: 5 reactions and 1 gene.

- H2O + L-Methionine → NH3 + MTTL + 2-Oxobutyrate in the cytosol. L-methionine methanethiol-lyase (deaminating;2-oxobutanoate-forming) (EC 4.4.1.11), encoded by GG692710_1_184.
- H2O + Selenomethionine ⇌ NH3 + 2-Oxobutyrate + Methaneselenol in the cytosol. Selenomethionine methanethiol-lyase (deaminating) (EC 4.4.1.1, 4.4.1.28), encoded by GG692710_1_184.
- L-Methionine ⇌ MTTL + 2-Aminobut-2-enoate in the cytosol. L-methionine methanethiol-lyase (EC 4.4.1.11), encoded by GG692710_1_184.
- H2O + 2-Aminobut-2-enoate → NH3 + 2-Oxobutyrate in the cytosol. 2-Aminobut-2-enoate aminohydrolase (spontaneous) (EC 4.4.1.1, 4.4.1.28), encoded by GG692710_1_184.
- H2O + 2-iminiopropanoate → NH3 + Pyruvate in the cytosol. 2-iminopropanoate deaminase (EC 3.5.99.10), no gene assigned.

Subsystem: L-methionine degradation II